Biosynthesis of secondary metabolites - Selenomonas sp. oral taxon 920 (part 1 of 2)
KEGG pathway selt01110
Organism: Selenomonas sp. oral taxon 920 (Prokaryotes > Bacteria > other Bacillota > Selenomonas)
Derived from the reference map by orthology, which does not show that the pathway is active here.
Class: Pathway map

[Valine/isoleucine biosynthesis, pyruvate => valine / 2-oxobutanoate => isoleucine (module M00019, complete in this genome)]
1) Pyruvate <=> (S)-2-Acetolactate. (S)-2-Acetolactate + CO2 <=> 2 Pyruvate (R00226, EC 2.2.1.6). Catalysed by acetolactate synthase I/II/III large subunit: BCS37_01965, BCS37_08345, BCS37_10040; acetolactate synthase I/III small subunit: BCS37_08340, BCS37_09315.
2) (S)-2-Acetolactate <=> 3-Hydroxy-3-methyl-2-oxobutanoic acid (R05071, EC 1.1.1.86). Catalysed by ketol-acid reductoisomerase: BCS37_09310.
3) 3-Hydroxy-3-methyl-2-oxobutanoic acid <=> (R)-2,3-Dihydroxy-3-methylbutanoate. (R)-2,3-Dihydroxy-3-methylbutanoate + NADP+ <=> 3-Hydroxy-3-methyl-2-oxobutanoic acid + NADPH + H+ (R04440, EC 1.1.1.86). Catalysed by ketol-acid reductoisomerase: BCS37_09310.
- Alternative to steps 2-3: (S)-2-Acetolactate => (R)-2,3-Dihydroxy-3-methylbutanoate. (R)-2,3-Dihydroxy-3-methylbutanoate + NADP+ <=> (S)-2-Acetolactate + NADPH + H+ (R04439, EC 1.1.1.86). Catalysed by ketol-acid reductoisomerase: BCS37_09310.
4) (R)-2,3-Dihydroxy-3-methylbutanoate <=> 3-Methyl-2-oxobutanoic acid. (R)-2,3-Dihydroxy-3-methylbutanoate <=> 3-Methyl-2-oxobutanoic acid + H2O (R04441, EC 4.2.1.9). Catalysed by dihydroxy-acid dehydratase: BCS37_05265.
5) 3-Methyl-2-oxobutanoic acid <=> L-Valine. L-Valine + 2-Oxoglutarate <=> 3-Methyl-2-oxobutanoic acid + L-Glutamate (R01214, EC 2.6.1.42). Catalysed by branched-chain amino acid aminotransferase: BCS37_08685.
6) New starting compound: 2-Oxobutanoate <=> (S)-2-Aceto-2-hydroxybutanoate. Pyruvate + 2-Oxobutanoate <=> (S)-2-Aceto-2-hydroxybutanoate + CO2 (R08648, EC 2.2.1.6). Catalysed by acetolactate synthase I/II/III large subunit: BCS37_01965, BCS37_08345, BCS37_10040; acetolactate synthase I/III small subunit: BCS37_08340, BCS37_09315.
7) (S)-2-Aceto-2-hydroxybutanoate <=> (R)-3-Hydroxy-3-methyl-2-oxopentanoate (R05069, EC 1.1.1.86). Catalysed by ketol-acid reductoisomerase: BCS37_09310.
8) (R)-3-Hydroxy-3-methyl-2-oxopentanoate <=> (R)-2,3-Dihydroxy-3-methylpentanoate. (R)-2,3-Dihydroxy-3-methylpentanoate + NADP+ <=> (R)-3-Hydroxy-3-methyl-2-oxopentanoate + NADPH + H+ (R05068, EC 1.1.1.86). Catalysed by ketol-acid reductoisomerase: BCS37_09310.
9) (R)-2,3-Dihydroxy-3-methylpentanoate <=> (S)-3-Methyl-2-oxopentanoic acid. (R)-2,3-Dihydroxy-3-methylpentanoate <=> (S)-3-Methyl-2-oxopentanoic acid + H2O (R05070, EC 4.2.1.9). Catalysed by dihydroxy-acid dehydratase: BCS37_05265.
10) (S)-3-Methyl-2-oxopentanoic acid <=> L-Isoleucine. L-Isoleucine + 2-Oxoglutarate <=> (S)-3-Methyl-2-oxopentanoic acid + L-Glutamate (R02199, EC 2.6.1.42). Catalysed by branched-chain amino acid aminotransferase: BCS37_08685.

[Histidine biosynthesis, PRPP => histidine (module M00026, complete in this genome)]
1) 5-Phospho-alpha-D-ribose 1-diphosphate <=> 1-(5-Phospho-D-ribosyl)-ATP. 1-(5-Phospho-D-ribosyl)-ATP + Diphosphate <=> ATP + 5-Phospho-alpha-D-ribose 1-diphosphate (R01071, EC 2.4.2.17). Catalysed by ATP phosphoribosyltransferase: BCS37_05345; ATP phosphoribosyltransferase regulatory subunit: BCS37_05330.
2) 1-(5-Phospho-D-ribosyl)-ATP <=> Phosphoribosyl-AMP. 1-(5-Phospho-D-ribosyl)-ATP + H2O <=> Phosphoribosyl-AMP + Diphosphate (R04035, EC 3.6.1.31). Catalysed by phosphoribosyl-AMP cyclohydrolase / phosphoribosyl-ATP pyrophosphohydrolase: BCS37_05380.
3) Phosphoribosyl-AMP <=> 5-(5-Phospho-D-ribosylaminoformimino)-1-(5-phosphoribosyl)-imidazole-4-carboxamide. Phosphoribosyl-AMP + H2O <=> 5-(5-Phospho-D-ribosylaminoformimino)-1-(5-phosphoribosyl)-imidazole-4-carboxamide (R04037, EC 3.5.4.19). Catalysed by phosphoribosyl-AMP cyclohydrolase / phosphoribosyl-ATP pyrophosphohydrolase: BCS37_05380.
4) 5-(5-Phospho-D-ribosylaminoformimino)-1-(5-phosphoribosyl)-imidazole-4-carboxamide <=> N-(5'-Phospho-D-1'-ribulosylformimino)-5-amino-1-(5''-phospho-D-ribosyl)-4-imidazolecarboxamide (R04640, EC 5.3.1.16). Catalysed by phosphoribosylformimino-5-aminoimidazole carboxamide ribotide isomerase: BCS37_05370.
5) N-(5'-Phospho-D-1'-ribulosylformimino)-5-amino-1-(5''-phospho-D-ribosyl)-4-imidazolecarboxamide <=> D-erythro-1-(Imidazol-4-yl)glycerol 3-phosphate. N-(5'-Phospho-D-1'-ribulosylformimino)-5-amino-1-(5''-phospho-D-ribosyl)-4-imidazolecarboxamide + L-Glutamine <=> D-erythro-1-(Imidazol-4-yl)glycerol 3-phosphate + 1-(5'-Phosphoribosyl)-5-amino-4-imidazolecarboxamide + L-Glutamate (R04558, EC 4.3.2.10). Catalysed by imidazole glycerol-phosphate synthase subunit HisF: BCS37_05375; imidazole glycerol-phosphate synthase subunit HisH: BCS37_05365.
6) D-erythro-1-(Imidazol-4-yl)glycerol 3-phosphate <=> 3-(Imidazol-4-yl)-2-oxopropyl phosphate. D-erythro-1-(Imidazol-4-yl)glycerol 3-phosphate <=> 3-(Imidazol-4-yl)-2-oxopropyl phosphate + H2O (R03457, EC 4.2.1.19). Catalysed by imidazoleglycerol-phosphate dehydratase: hisB (BCS37_05360).
7) 3-(Imidazol-4-yl)-2-oxopropyl phosphate <=> L-Histidinol phosphate. L-Histidinol phosphate + 2-Oxoglutarate <=> 3-(Imidazol-4-yl)-2-oxopropyl phosphate + L-Glutamate (R03243, EC 2.6.1.9). Catalysed by histidinol-phosphate aminotransferase: BCS37_05355.
8) L-Histidinol phosphate <=> L-Histidinol. L-Histidinol phosphate + H2O <=> L-Histidinol + Orthophosphate (R03013, EC 3.1.3.15). Catalysed by histidinol-phosphatase (PHP family): BCS37_02170, BCS37_09415.
9) L-Histidinol <=> L-Histidinal. L-Histidinol + NAD+ <=> L-Histidinal + NADH + H+ (R03012, EC 1.1.1.23). Catalysed by histidinol dehydrogenase: BCS37_05350.
10) L-Histidinal <=> L-Histidine. L-Histidinal + H2O + NAD+ <=> L-Histidine + NADH + H+ (R01163, EC 1.1.1.23). Catalysed by histidinol dehydrogenase: BCS37_05350.

[Tryptophan biosynthesis, chorismate => tryptophan (module M00023, complete in this genome)]
1) Chorismate <=> Anthranilate. Chorismate + Ammonia <=> Anthranilate + Pyruvate + H2O (R00985, EC 4.1.3.27). Catalysed by anthranilate synthase component I: BCS37_07405; anthranilate synthase component II: BCS37_07410. Alternatively: Chorismate + L-Glutamine <=> Anthranilate + Pyruvate + L-Glutamate (R00986, EC 4.1.3.27). Catalysed by anthranilate synthase component I: BCS37_07405; anthranilate synthase component II: BCS37_07410.
2) Anthranilate <=> N-(5-Phospho-D-ribosyl)anthranilate. N-(5-Phospho-D-ribosyl)anthranilate + Diphosphate <=> Anthranilate + 5-Phospho-alpha-D-ribose 1-diphosphate (R01073, EC 2.4.2.18). Catalysed by anthranilate phosphoribosyltransferase: BCS37_07900.
3) N-(5-Phospho-D-ribosyl)anthranilate <=> 1-(2-Carboxyphenylamino)-1-deoxy-D-ribulose 5-phosphate (R03509, EC 5.3.1.24). Catalysed by phosphoribosylanthranilate isomerase: BCS37_04565.
4) 1-(2-Carboxyphenylamino)-1-deoxy-D-ribulose 5-phosphate <=> Indoleglycerol phosphate. 1-(2-Carboxyphenylamino)-1-deoxy-D-ribulose 5-phosphate <=> Indoleglycerol phosphate + CO2 + H2O (R03508, EC 4.1.1.48). Catalysed by indole-3-glycerol phosphate synthase: BCS37_04570.
5) Indoleglycerol phosphate <=> L-Tryptophan. L-Serine + Indoleglycerol phosphate <=> L-Tryptophan + D-Glyceraldehyde 3-phosphate + H2O (R02722, EC 4.2.1.20). Catalysed by tryptophan synthase alpha chain: BCS37_04580; tryptophan synthase beta chain: BCS37_04575.

[Leucine biosynthesis, 2-oxoisovalerate => 2-oxoisocaproate (module M00432, complete in this genome)]
1) 3-Methyl-2-oxobutanoic acid + Acetyl-CoA <=> alpha-Isopropylmalate. alpha-Isopropylmalate + CoA <=> Acetyl-CoA + 3-Methyl-2-oxobutanoic acid + H2O (R01213, EC 2.3.3.13). Catalysed by 2-isopropylmalate synthase: BCS37_04065.
2) alpha-Isopropylmalate <=> (2R,3S)-3-Isopropylmalate. alpha-Isopropylmalate <=> 2-Isopropylmaleate + H2O (R03968, EC 4.2.1.33). Catalysed by 3-isopropylmalate/(R)-2-methylmalate dehydratase large subunit: BCS37_09305; 3-isopropylmalate/(R)-2-methylmalate dehydratase small subunit: leuD (BCS37_09300). Then: (2R,3S)-3-Isopropylmalate <=> 2-Isopropylmaleate + H2O (R04001, EC 4.2.1.33). Catalysed by 3-isopropylmalate/(R)-2-methylmalate dehydratase large subunit: BCS37_09305; 3-isopropylmalate/(R)-2-methylmalate dehydratase small subunit: leuD.
3) (2R,3S)-3-Isopropylmalate => 4-Methyl-2-oxopentanoate. (2R,3S)-3-Isopropylmalate + NAD+ <=> (2S)-2-Isopropyl-3-oxosuccinate + NADH + H+ (R04426, EC 1.1.1.85). Catalysed by 3-isopropylmalate dehydrogenase: BCS37_09295. Then: 4-Methyl-2-oxopentanoate + CO2 <=> (2S)-2-Isopropyl-3-oxosuccinate (R01652). Non-enzymatic.

[dTDP-L-Rha biosynthesis, Glc-1P => dTDP-L-Rha (module M00793, complete in this genome)]
1) D-Glucose 1-phosphate <=> dTDP-glucose. dTTP + D-Glucose 1-phosphate <=> Diphosphate + dTDP-glucose (R02328, EC 2.7.7.24). Catalysed by glucose-1-phosphate thymidylyltransferase: BCS37_07860.
2) dTDP-glucose <=> dTDP-4-oxo-6-deoxy-D-glucose. dTDP-glucose <=> dTDP-4-oxo-6-deoxy-D-glucose + H2O (R06513, EC 4.2.1.46). Catalysed by dTDP-glucose 4,6-dehydratase: BCS37_04665.
3) dTDP-4-oxo-6-deoxy-D-glucose <=> dTDP-4-dehydro-beta-L-rhamnose (R06514, EC 5.1.3.13). Catalysed by dTDP-4-dehydrorhamnose 3,5-epimerase: BCS37_07855.
4) dTDP-4-dehydro-beta-L-rhamnose <=> dTDP-L-rhamnose. dTDP-L-rhamnose + NADP+ <=> dTDP-4-dehydro-beta-L-rhamnose + NADPH + H+ (R02777, EC 1.1.1.133). Catalysed by dTDP-4-dehydrorhamnose reductase: BCS37_10240.

[Heme biosynthesis, archaea, siroheme => heme (module M00847, complete in this genome)]
1) Siroheme <=> 12,18-Didecarboxysiroheme. Siroheme <=> 12,18-Didecarboxysiroheme + 2 CO2 (R12000, EC 4.1.1.111). Catalysed by siroheme decarboxylase: BCS37_04530, BCS37_04535.
2) 12,18-Didecarboxysiroheme <=> Fe-coproporphyrin III (R12001). Catalysed by Fe-coproporphyrin III synthase: BCS37_10350.
3) Fe-coproporphyrin III <=> Heme. Fe-coproporphyrin III + 2 S-Adenosyl-L-methionine <=> Heme + 2 CO2 + 2 5'-Deoxyadenosine + 2 L-Methionine (R12002, EC 1.3.98.6). Catalysed by AdoMet-dependent heme synthase: BCS37_10345.

[Cysteine biosynthesis, serine => cysteine (module M00021, complete in this genome)]
1) L-Serine <=> O-Acetyl-L-serine. L-Serine + Acetyl-CoA <=> O-Acetyl-L-serine + CoA (R00586, EC 2.3.1.30). Catalysed by serine O-acetyltransferase: BCS37_07625.
2) O-Acetyl-L-serine + Hydrogen sulfide <=> L-Cysteine. O-Acetyl-L-serine + Hydrogen sulfide <=> L-Cysteine + Acetate (R00897, EC 2.5.1.47). Catalysed by cysteine synthase: BCS37_01675.

[Riboflavin biosynthesis, plants and bacteria, GTP => riboflavin/FMN/FAD (module M00125, partly present)]
1) GTP <=> 2,5-Diamino-6-(5-phospho-D-ribosylamino)pyrimidin-4(3H)-one. GTP + 4 H2O <=> Formate + 2,5-Diamino-6-(5-phospho-D-ribosylamino)pyrimidin-4(3H)-one + 2 Orthophosphate (R00425, EC 3.5.4.25). Catalysed by 3,4-dihydroxy 2-butanone 4-phosphate synthase / GTP cyclohydrolase II: BCS37_08825.
2) 2,5-Diamino-6-(5-phospho-D-ribosylamino)pyrimidin-4(3H)-one <=> 5-Amino-6-(5'-phosphoribosylamino)uracil. 2,5-Diamino-6-(5-phospho-D-ribosylamino)pyrimidin-4(3H)-one + H2O <=> 5-Amino-6-(5'-phosphoribosylamino)uracil + Ammonia (R03459, EC 3.5.4.26). Catalysed by diaminohydroxyphosphoribosylaminopyrimidine deaminase / 5-amino-6-(5-phosphoribosylamino)uracil reductase: BCS37_08835.
3) 5-Amino-6-(5'-phosphoribosylamino)uracil <=> 5-Amino-6-(5'-phospho-D-ribitylamino)uracil. 5-Amino-6-(5'-phospho-D-ribitylamino)uracil + NADP+ <=> 5-Amino-6-(5'-phosphoribosylamino)uracil + NADPH + H+ (R03458, EC 1.1.1.193). Catalysed by diaminohydroxyphosphoribosylaminopyrimidine deaminase / 5-amino-6-(5-phosphoribosylamino)uracil reductase: BCS37_08835.
4) 5-Amino-6-(5'-phospho-D-ribitylamino)uracil <=> 5-Amino-6-(1-D-ribitylamino)uracil. Reaction R07280. No gene is listed for this step.
5) New starting compound: D-Ribulose 5-phosphate <=> L-3,4-Dihydroxybutan-2-one 4-phosphate. D-Ribulose 5-phosphate <=> L-3,4-Dihydroxybutan-2-one 4-phosphate + Formate (R07281, EC 4.1.99.12). Catalysed by 3,4-dihydroxy 2-butanone 4-phosphate synthase / GTP cyclohydrolase II: BCS37_08825.
6) 5-Amino-6-(1-D-ribitylamino)uracil + L-3,4-Dihydroxybutan-2-one 4-phosphate <=> 6,7-Dimethyl-8-(D-ribityl)lumazine. 5-Amino-6-(1-D-ribitylamino)uracil + L-3,4-Dihydroxybutan-2-one 4-phosphate <=> 6,7-Dimethyl-8-(D-ribityl)lumazine + 2 H2O + Orthophosphate (R04457, EC 2.5.1.78). Catalysed by 6,7-dimethyl-8-ribityllumazine synthase: BCS37_08815.
7) 6,7-Dimethyl-8-(D-ribityl)lumazine <=> Riboflavin. 2 6,7-Dimethyl-8-(D-ribityl)lumazine <=> Riboflavin + 5-Amino-6-(1-D-ribitylamino)uracil (R00066, EC 2.5.1.9). Catalysed by riboflavin synthase: BCS37_08830.
8) Riboflavin <=> FMN. ATP + Riboflavin <=> ADP + FMN (R00549, EC 2.7.1.26). Catalysed by riboflavin kinase / FMN adenylyltransferase: BCS37_05280.
9) FMN <=> FAD. ATP + FMN <=> Diphosphate + FAD (R00161, EC 2.7.7.2). Catalysed by riboflavin kinase / FMN adenylyltransferase: BCS37_05280.

[Lysine biosynthesis, DAP aminotransferase pathway, aspartate => lysine (module M00527, partly present)]
1) L-Aspartate <=> 4-Phospho-L-aspartate. ATP + L-Aspartate <=> ADP + 4-Phospho-L-aspartate (R00480, EC 2.7.2.4). Catalysed by aspartate kinase: BCS37_05160.
2) 4-Phospho-L-aspartate <=> L-Aspartate 4-semialdehyde. L-Aspartate 4-semialdehyde + Orthophosphate + NADP+ <=> 4-Phospho-L-aspartate + NADPH + H+ (R02291, EC 1.2.1.11). Catalysed by aspartate-semialdehyde dehydrogenase: BCS37_02800.
3) L-Aspartate 4-semialdehyde <=> (2S,4S)-4-Hydroxy-2,3,4,5-tetrahydrodipicolinate. L-Aspartate 4-semialdehyde + Pyruvate <=> (2S,4S)-4-Hydroxy-2,3,4,5-tetrahydrodipicolinate + H2O (R10147, EC 4.3.3.7). Catalysed by 4-hydroxy-tetrahydrodipicolinate synthase: BCS37_03820.
4) (2S,4S)-4-Hydroxy-2,3,4,5-tetrahydrodipicolinate <=> 2,3,4,5-Tetrahydrodipicolinate. 2,3,4,5-Tetrahydrodipicolinate + NAD+ + H2O <=> (2S,4S)-4-Hydroxy-2,3,4,5-tetrahydrodipicolinate + NADH + H+ (R04198, EC 1.17.1.8). Catalysed by 4-hydroxy-tetrahydrodipicolinate reductase: BCS37_02795. Alternatively: 2,3,4,5-Tetrahydrodipicolinate + NADP+ + H2O <=> (2S,4S)-4-Hydroxy-2,3,4,5-tetrahydrodipicolinate + NADPH + H+ (R04199, EC 1.17.1.8). Catalysed by 4-hydroxy-tetrahydrodipicolinate reductase: BCS37_02795.
5) 2,3,4,5-Tetrahydrodipicolinate <=> LL-2,6-Diaminoheptanedioate. Reaction R07613. No gene is listed for this step.
6) LL-2,6-Diaminoheptanedioate <=> meso-2,6-Diaminoheptanedioate (R02735, EC 5.1.1.7). Catalysed by diaminopimelate epimerase: BCS37_08900.
7) meso-2,6-Diaminoheptanedioate <=> L-Lysine. meso-2,6-Diaminoheptanedioate <=> L-Lysine + CO2 (R00451, EC 4.1.1.20). Catalysed by diaminopimelate decarboxylase: BCS37_09785.

[Heme biosynthesis, plants and bacteria, glutamate => heme (module M00121, partly present)]
1) L-Glutamate <=> L-Glutamyl-tRNA(Glu). tRNA(Glu) + L-Glutamate + ATP <=> L-Glutamyl-tRNA(Glu) + Diphosphate + AMP (R05578, EC 6.1.1.17). Catalysed by glutamyl-tRNA synthetase: BCS37_01905.
2) L-Glutamyl-tRNA(Glu) <=> (S)-4-Amino-5-oxopentanoate. L-Glutamyl-tRNA(Glu) + NADPH + H+ <=> (S)-4-Amino-5-oxopentanoate + tRNA(Glu) + NADP+ (R04109, EC 1.2.1.70). Catalysed by glutamyl-tRNA reductase: BCS37_05760.
3) (S)-4-Amino-5-oxopentanoate <=> 5-Aminolevulinate. 5-Aminolevulinate <=> (S)-4-Amino-5-oxopentanoate (R02272, EC 5.4.3.8). Catalysed by glutamate-1-semialdehyde 2,1-aminomutase: BCS37_02250, BCS37_05740.
4) 5-Aminolevulinate <=> Porphobilinogen. 2 5-Aminolevulinate <=> Porphobilinogen + 2 H2O (R00036, EC 4.2.1.24). Catalysed by porphobilinogen synthase: BCS37_05745.
5) Porphobilinogen <=> Hydroxymethylbilane. 4 Porphobilinogen + H2O <=> Hydroxymethylbilane + 4 Ammonia (R00084, EC 2.5.1.61). Catalysed by hydroxymethylbilane synthase: BCS37_05755.
6) Hydroxymethylbilane <=> Uroporphyrinogen III. Hydroxymethylbilane <=> Uroporphyrinogen III + H2O (R03165, EC 4.2.1.75). Catalysed by uroporphyrinogen III methyltransferase / synthase: BCS37_05750.
7) Uroporphyrinogen III <=> Coproporphyrinogen III. Uroporphyrinogen III <=> Coproporphyrinogen III + 4 CO2 (R03197, EC 4.1.1.37). Catalysed by uroporphyrinogen decarboxylase: BCS37_01690.
8) Coproporphyrinogen III <=> Protoporphyrinogen IX. Reaction R03220 or R06895. No gene is listed for this step.
9) Protoporphyrinogen IX => Protoporphyrin. Reaction R03222 or R09489 or R12605. No gene is listed for this step.
10) Protoporphyrin <=> Heme. Reaction R00310. No gene is listed for this step.

[C5 isoprenoid biosynthesis, non-mevalonate pathway (module M00096, partly present)]
1) D-Glyceraldehyde 3-phosphate + Pyruvate <=> 1-Deoxy-D-xylulose 5-phosphate. Pyruvate + D-Glyceraldehyde 3-phosphate <=> 1-Deoxy-D-xylulose 5-phosphate + CO2 (R05636, EC 2.2.1.7). Catalysed by 1-deoxy-D-xylulose-5-phosphate synthase: BCS37_00775, BCS37_00785.
2) 1-Deoxy-D-xylulose 5-phosphate <=> 2-C-Methyl-D-erythritol 4-phosphate. Reaction R05688. No gene is listed for this step.
3) 2-C-Methyl-D-erythritol 4-phosphate <=> 4-(Cytidine 5'-diphospho)-2-C-methyl-D-erythritol. 2-C-Methyl-D-erythritol 4-phosphate + CTP <=> 4-(Cytidine 5'-diphospho)-2-C-methyl-D-erythritol + Diphosphate (R05633, EC 2.7.7.60). Catalysed by 2-C-methyl-D-erythritol 4-phosphate cytidylyltransferase: BCS37_07245.
4) 4-(Cytidine 5'-diphospho)-2-C-methyl-D-erythritol <=> 2-Phospho-4-(cytidine 5'-diphospho)-2-C-methyl-D-erythritol. 4-(Cytidine 5'-diphospho)-2-C-methyl-D-erythritol + ATP <=> 2-Phospho-4-(cytidine 5'-diphospho)-2-C-methyl-D-erythritol + ADP (R05634, EC 2.7.1.148). Catalysed by 4-diphosphocytidyl-2-C-methyl-D-erythritol kinase: BCS37_07675.
5) 2-Phospho-4-(cytidine 5'-diphospho)-2-C-methyl-D-erythritol <=> 2-C-Methyl-D-erythritol 2,4-cyclodiphosphate. 2-Phospho-4-(cytidine 5'-diphospho)-2-C-methyl-D-erythritol <=> 2-C-Methyl-D-erythritol 2,4-cyclodiphosphate + CMP (R05637, EC 4.6.1.12). Catalysed by 2-C-methyl-D-erythritol 2,4-cyclodiphosphate synthase: BCS37_07240.
6) 2-C-Methyl-D-erythritol 2,4-cyclodiphosphate <=> 1-Hydroxy-2-methyl-2-butenyl 4-diphosphate. 2-C-Methyl-D-erythritol 2,4-cyclodiphosphate + 2 Reduced ferredoxin <=> 1-Hydroxy-2-methyl-2-butenyl 4-diphosphate + H2O + 2 Oxidized ferredoxin (R08689, EC 1.17.7.1). Catalysed by (E)-4-hydroxy-3-methylbut-2-enyl-diphosphate synthase: BCS37_07760. Alternatively: 1-Hydroxy-2-methyl-2-butenyl 4-diphosphate + H2O + Oxidized flavodoxin <=> 2-C-Methyl-D-erythritol 2,4-cyclodiphosphate + Reduced flavodoxin (R10859, EC 1.17.7.3). Catalysed by (E)-4-hydroxy-3-methylbut-2-enyl-diphosphate synthase: BCS37_07760.
7) 1-Hydroxy-2-methyl-2-butenyl 4-diphosphate <=> Isopentenyl diphosphate. 1-Hydroxy-2-methyl-2-butenyl 4-diphosphate + 2 Reduced ferredoxin + 2 H+ <=> Isopentenyl diphosphate + 2 Oxidized ferredoxin + H2O (R05884, EC 1.17.7.4). Catalysed by 4-hydroxy-3-methylbut-2-en-1-yl diphosphate reductase: BCS37_05005.
8) Isopentenyl diphosphate <=> Dimethylallyl diphosphate. Reaction R01123. No gene is listed for this step.

[Siroheme biosynthesis, glutamyl-tRNA => siroheme (module M00846, partly present)]
1) L-Glutamyl-tRNA(Glu) <=> (S)-4-Amino-5-oxopentanoate. Reaction R04109 (BCS37_05760), as in step 2 of module M00121.
2) (S)-4-Amino-5-oxopentanoate <=> 5-Aminolevulinate. Reaction R02272 (BCS37_02250, BCS37_05740), as in step 3 of module M00121.
3) 5-Aminolevulinate <=> Porphobilinogen. Reaction R00036 (BCS37_05745), as in step 4 of module M00121.
4) Porphobilinogen <=> Hydroxymethylbilane. Reaction R00084 (BCS37_05755), as in step 5 of module M00121.
5) Hydroxymethylbilane <=> Uroporphyrinogen III. Reaction R03165 (BCS37_05750), as in step 6 of module M00121.
6) Uroporphyrinogen III <=> Precorrin 2. 2 S-Adenosyl-L-methionine + Uroporphyrinogen III <=> 2 S-Adenosyl-L-homocysteine + Precorrin 2 (R03194, EC 2.1.1.107). Catalysed by uroporphyrinogen III methyltransferase / synthase: BCS37_05750.
7) Precorrin 2 <=> Sirohydrochlorin. Precorrin 2 + NAD+ <=> Sirohydrochlorin + NADH + H+ (R03947, EC 1.3.1.76). Catalysed by precorrin-2 dehydrogenase: BCS37_05765.
8) Sirohydrochlorin <=> Siroheme. Reaction R02864. No gene is listed for this step.

[Shikimate pathway, phosphoenolpyruvate + erythrose-4P => chorismate (module M00022, partly present)]
1) Phosphoenolpyruvate + D-Erythrose 4-phosphate <=> 2-Dehydro-3-deoxy-D-arabino-heptonate 7-phosphate. Phosphoenolpyruvate + D-Erythrose 4-phosphate + H2O <=> 2-Dehydro-3-deoxy-D-arabino-heptonate 7-phosphate + Orthophosphate (R01826, EC 2.5.1.54). Catalysed by 3-deoxy-7-phosphoheptulonate synthase: BCS37_01490, BCS37_04905.
2) 2-Dehydro-3-deoxy-D-arabino-heptonate 7-phosphate <=> 3-Dehydroquinate. 2-Dehydro-3-deoxy-D-arabino-heptonate 7-phosphate <=> 3-Dehydroquinate + Orthophosphate (R03083, EC 4.2.3.4). Catalysed by 3-dehydroquinate synthase: BCS37_02020.
3) 3-Dehydroquinate <=> 3-Dehydroshikimate. 3-Dehydroquinate <=> 3-Dehydroshikimate + H2O (R03084, EC 4.2.1.10). Catalysed by 3-dehydroquinate dehydratase II: BCS37_07060.
4) 3-Dehydroshikimate <=> Shikimate. Reaction R02413. No gene is listed for this step.
5) Shikimate <=> Shikimate 3-phosphate. ATP + Shikimate <=> ADP + Shikimate 3-phosphate (R02412, EC 2.7.1.71). Catalysed by shikimate kinase: BCS37_02015.
6) Shikimate 3-phosphate <=> 5-O-(1-Carboxyvinyl)-3-phosphoshikimate. Phosphoenolpyruvate + Shikimate 3-phosphate <=> Orthophosphate + 5-O-(1-Carboxyvinyl)-3-phosphoshikimate (R03460, EC 2.5.1.19). Catalysed by 3-phosphoshikimate 1-carboxyvinyltransferase: BCS37_06040.
7) 5-O-(1-Carboxyvinyl)-3-phosphoshikimate <=> Chorismate. 5-O-(1-Carboxyvinyl)-3-phosphoshikimate <=> Chorismate + Orthophosphate (R01714, EC 4.2.3.5). Catalysed by chorismate synthase: BCS37_02010.

[Ornithine-ammonia cycle (module M00978, partly present)]
1) Ammonia <=> L-Glutamine. ATP + L-Glutamate + Ammonia <=> ADP + Orthophosphate + L-Glutamine (R00253, EC 6.3.1.2). Catalysed by glutamine synthetase: BCS37_07560.
2) L-Glutamine <=> Carbamoyl phosphate. 2 ATP + L-Glutamine + HCO3- + H2O <=> 2 ADP + Orthophosphate + L-Glutamate + Carbamoyl phosphate (R00575, EC 6.3.5.5). Catalysed by carbamoyl-phosphate synthase large subunit: BCS37_02275, BCS37_05920; carbamoyl-phosphate synthase small subunit: BCS37_05925.
3) Carbamoyl phosphate <=> L-Citrulline. Carbamoyl phosphate + L-Ornithine <=> Orthophosphate + L-Citrulline (R01398, EC 2.1.3.3). Catalysed by ornithine carbamoyltransferase: BCS37_05065.
4) L-Citrulline <=> N-(L-Arginino)succinate. ATP + L-Citrulline + L-Aspartate <=> AMP + Diphosphate + N-(L-Arginino)succinate (R01954, EC 6.3.4.5). Catalysed by argininosuccinate synthase: BCS37_05070.
5) N-(L-Arginino)succinate <=> L-Arginine. N-(L-Arginino)succinate <=> Fumarate + L-Arginine (R01086, EC 4.3.2.1). Catalysed by argininosuccinate lyase: BCS37_05075.
6) L-Arginine <=> CO2 + Ammonia. Reaction R13308. No gene is listed for this step.

[Threonine biosynthesis, aspartate => homoserine => threonine (module M00018, partly present)]
1) L-Aspartate <=> 4-Phospho-L-aspartate. Reaction R00480 (BCS37_05160), as in step 1 of module M00527.
2) 4-Phospho-L-aspartate <=> L-Aspartate 4-semialdehyde. Reaction R02291 (BCS37_02800), as in step 2 of module M00527.
3) L-Aspartate 4-semialdehyde <=> L-Homoserine. Reaction R01773 or R01775. No gene is listed for this step.
4) L-Homoserine <=> O-Phospho-L-homoserine. ATP + L-Homoserine <=> ADP + O-Phospho-L-homoserine (R01771, EC 2.7.1.39). Catalysed by homoserine kinase: BCS37_05040.
5) O-Phospho-L-homoserine <=> L-Threonine. O-Phospho-L-homoserine + H2O <=> L-Threonine + Orthophosphate (R01466, EC 4.2.3.1). Catalysed by threonine synthase: BCS37_00385, BCS37_02770.

[Phenylalanine biosynthesis, chorismate => phenylpyruvate => phenylalanine (module M00024, partly present)]
1) Chorismate <=> Prephenate (R01715, EC 5.4.99.5). Catalysed by chorismate mutase: BCS37_02875.
2) Prephenate <=> Phenylpyruvate. Prephenate <=> Phenylpyruvate + H2O + CO2 (R01373, EC 4.2.1.51). Catalysed by prephenate dehydratase: BCS37_01485.
3) Phenylpyruvate <=> L-Phenylalanine. L-Phenylalanine + 2-Oxoglutarate <=> Phenylpyruvate + L-Glutamate (R00694, EC 2.6.1.1, 2.6.1.9). Catalysed by histidinol-phosphate aminotransferase: BCS37_05355; aspartate aminotransferase: BCS37_04210.

[C10-C20 isoprenoid biosynthesis, bacteria (module M00364, partly present)]
1) Dimethylallyl diphosphate + Isopentenyl diphosphate <=> Geranyl diphosphate. Dimethylallyl diphosphate + Isopentenyl diphosphate <=> Diphosphate + Geranyl diphosphate (R01658, EC 2.5.1.1). Catalysed by geranylgeranyl diphosphate synthase, type II: BCS37_07015.
2) Geranyl diphosphate + Isopentenyl diphosphate <=> trans,trans-Farnesyl diphosphate. Geranyl diphosphate + Isopentenyl diphosphate <=> Diphosphate + trans,trans-Farnesyl diphosphate (R02003, EC 2.5.1.10). Catalysed by geranylgeranyl diphosphate synthase, type II: BCS37_07015.
3) trans,trans-Farnesyl diphosphate + Isopentenyl diphosphate <=> Geranylgeranyl diphosphate. trans,trans-Farnesyl diphosphate + Isopentenyl diphosphate <=> Diphosphate + Geranylgeranyl diphosphate (R02061, EC 2.5.1.29). Catalysed by geranylgeranyl diphosphate synthase, type II: BCS37_07015.

[Trehalose biosynthesis, D-glucose-1P => trehalose (module M00565, partly present)]
1) D-Glucose 1-phosphate <=> ADP-glucose. ATP + D-Glucose 1-phosphate <=> Diphosphate + ADP-glucose (R00948, EC 2.7.7.27). Catalysed by glucose-1-phosphate adenylyltransferase: BCS37_02600, BCS37_02605.
2) ADP-glucose <=> Amylose. ADP-glucose + Amylose <=> ADP + Amylose (R02421, EC 2.4.1.21). Catalysed by starch synthase: BCS37_02620.
3) Amylose <=> Starch (R02110, EC 2.4.1.18). Catalysed by 1,4-alpha-glucan branching enzyme: BCS37_02615.
4) Starch <=> Maltodextrin. Reaction R11261. No gene is listed for this step.
5) Maltodextrin <=> 1-alpha-D-[(1->4)-alpha-D-Glucosyl](n-1)-alpha-D-glucopyranoside. Reaction R01824. No gene is listed for this step.
6) 1-alpha-D-[(1->4)-alpha-D-Glucosyl](n-1)-alpha-D-glucopyranoside <=> alpha,alpha-Trehalose. Reaction R11256. No gene is listed for this step.

[Further reactions]
- trans-Anhydromevalonate 5-phosphate <=> Isopentenyl phosphate. trans-Anhydromevalonate 5-phosphate <=> Isopentenyl phosphate + CO2 (R12895, EC 4.1.1.126). Catalysed by flavin prenyltransferase: BCS37_01785.
- 2-Phosphoglycolate <=> Glycolate. 2-Phosphoglycolate + H2O <=> Glycolate + Orthophosphate (R01334, EC 3.1.3.18). Catalysed by phosphoglycolate phosphatase: BCS37_05660.
- Glyoxylate + L-Glutamate <=> 2-Oxoglutarate + Glycine. Glycine + 2-Oxoglutarate <=> Glyoxylate + L-Glutamate (R00372, EC 2.6.1.44). Catalysed by alanine-glyoxylate transaminase / (R)-3-amino-2-methylpropionate-pyruvate transaminase: BCS37_03345.
- Glycine <=> L-Serine. 5,10-Methylenetetrahydrofolate + Glycine + H2O <=> Tetrahydrofolate + L-Serine (R00945, EC 2.1.2.1). Catalysed by glycine hydroxymethyltransferase: BCS37_00415, BCS37_00420, BCS37_07995.
- Hydroxypyruvate <=> D-Glycerate. D-Glycerate + NAD+ <=> Hydroxypyruvate + NADH + H+ (R01388, EC 1.1.1.29). Catalysed by glycerate dehydrogenase: BCS37_00475.
- 4-Hydroxybenzoate + all-trans-Polyprenyl diphosphate <=> 4-Hydroxy-3-polyprenylbenzoate. all-trans-Polyprenyl diphosphate + 4-Hydroxybenzoate <=> 4-Hydroxy-3-polyprenylbenzoate + Diphosphate (R05000, EC 2.5.1.39). Catalysed by 4-hydroxybenzoate polyprenyltransferase: BCS37_09565.
- 4-Hydroxy-3-polyprenylbenzoate <=> 2-Polyprenylphenol. 2-Polyprenylphenol + CO2 <=> 4-Hydroxy-3-polyprenylbenzoate (R04985, EC 4.1.1.98). Catalysed by 4-hydroxy-3-polyprenylbenzoate decarboxylase: BCS37_09570; flavin prenyltransferase: BCS37_01785.
- D-Fructose 6-phosphate <=> D-Mannose 6-phosphate. D-Mannose 6-phosphate <=> D-Fructose 6-phosphate (R00772, EC 5.3.1.8). Catalysed by mannose-6-phosphate isomerase: BCS37_04055.
- D-Mannose 6-phosphate <=> D-Mannose 1-phosphate (R01818, EC 5.4.2.8). Catalysed by phosphomannomutase: BCS37_02525.
- D-Mannose 1-phosphate <=> GDP-mannose. GTP + D-Mannose 1-phosphate <=> Diphosphate + GDP-mannose (R00885, EC 2.7.7.13). Catalysed by mannose-1-phosphate guanylyltransferase: BCS37_02210.
- Anthraniloyl-CoA <=> 2-Methylquinolin-4-ol. Anthraniloyl-CoA + 2 Malonyl-CoA <=> 2-Methylquinolin-4-ol + 3 CO2 + 3 CoA (R12049, EC 2.3.1.-). Catalysed by acyl carrier protein: BCS37_02385, BCS37_06830.
- Indoleglycerol phosphate <=> Indole. Indoleglycerol phosphate <=> Indole + D-Glyceraldehyde 3-phosphate (R02340, EC 4.2.1.20). Catalysed by tryptophan synthase alpha chain: BCS37_04580; tryptophan synthase beta chain: BCS37_04575.
